Biotin metabolism in Propionibacterium avidum 44067
Subsystem of AGORA 1.03 Propionibacterium avidum 44067, a genome-scale metabolic model of Propionibacterium avidum 44067. It holds 5 reactions and 5 genes.

1. 8-amino-7-oxononanoate synthase (pimeloyl-ACP) (AOXSr2), EC 2.3.1.47
   L-alanine + proton + Pimeloyl-ACP <=> 8-Amino-7-oxononanoate + acyl carrier protein + carbon dioxide  (cytosol)
   Genes: 1170318.3.peg.339

2. adenosylmethionine-8-amino-7-oxononanoate transaminase (AMAOTr), EC 2.6.1.62
   8-Amino-7-oxononanoate + S-Adenosyl-L-methionine <=> S-Adenosyl-4-methylthio-2-oxobutanoate + 7,8-Diaminononanoate  (cytosol)
   Genes: 1170318.3.peg.1269

3. dethiobiotin synthase (DBTS), EC 6.3.3.3
   ATP + carbon dioxide + 7,8-Diaminononanoate => ADP + Dethiobiotin + 3 proton + hydrogenphosphate  (cytosol)
   Genes: 1170318.3.peg.1268

4. Biotin synthase (BTS4), EC 2.8.1.6
   S-Adenosyl-L-methionine + Dethiobiotin + Sulfur => Biotin + 5-Deoxyadenosine + proton + L-methionine  (cytosol)
   Genes: 1170318.3.peg.833

5. biotin-carboxyl-carrier-protein:carbon-dioxide ligase (ADP-forming) (BTNCLi)
   Holocarboxylase (biotin covalent bound to Lys residue of apoC) + ATP + Bicarbonate => ADP + Carboxybiotin-carboxyl-carrier protein + proton + hydrogenphosphate  (cytosol)
   Genes: unknown gene and g.30858.CDS.743 and unknown gene and g.30858.CDS.743